One subsystem of Lactobacillus sp. HMSC077C11 (Tjmoutinho/Lactobacillus), a genome-scale metabolic model of Lactobacillus sp. HMSC077C11: 8 reactions and 10 genes.
The model file names no subsystems; reactions are grouped by the subsystem or pathway that their identifiers have in BiGG, VMH, KEGG or MetaCyc, so a group may be only a fragment of its pathway.

reaction | equation | compartment | EC | gene rule | PMID
(R)-Glycerate:NAD+ oxidoreductase | NAD + Glycerate ⇌ NADH + H+ + Tartronate semialdehyde | cytosol | 1.1.1.60 | 1715170_._3_._peg_._161 or 1715170_._3_._peg_._161 | -
(R)-Glycerate:NADP+ oxidoreductase | NADP + Glycerate ⇌ NADPH + H+ + Tartronate semialdehyde | cytosol | 1.1.1.60 | 1715170_._3_._peg_._161 or 1715170_._3_._peg_._161 | -
glycine synthase | NAD + Glycine + Tetrahydrofolate ⇌ NADH + CO2 + NH3 + 5-10-Methylenetetrahydrofolate | cytosol | 1.4.4.2, 1.8.1.4, 2.1.2.10 | 1715170_._3_._peg_._2072 | -
4-hydroxy-2-oxoglutarate glyoxylate-lyase (pyruvate-forming) | 4-Hydroxy-2-oxoglutarate ⇌ Pyruvate + Glyoxalate | cytosol | 4.1.3.16, 4.1.3.42 | ((1715170_._3_._peg_._349 or 1715170_._3_._peg_._350 or 1715170_._3_._peg_._819 or 1715170_._3_._peg_._827) and (1715170_._3_._peg_._349 or 1715170_._3_._peg_._827)) or (1715170_._3_._peg_._349 or 1715170_._3_._peg_._827) | -
Glycolate:NADP+ oxidoreductase | NADP + Glycolate ⇌ NADPH + Glyoxalate + H+ | cytosol | 1.1.1.26, 1.1.1.79 | 1715170_._3_._peg_._657 and 1715170_._3_._peg_._657 | -
Glycolate:NAD+ oxidoreductase | NAD + Glycolate ⇌ NADH + Glyoxalate + H+ | cytosol | 1.1.1.26, 1.1.1.29, 1.1.99.14 | (1715170_._3_._peg_._657 and 1715170_._3_._peg_._657) or 1715170_._3_._peg_._657 | -
2-Phosphoglycolate phosphohydrolase | H2O + 2-Phosphoglycolate → Phosphate + Glycolate | cytosol | 3.1.3.18 | 1715170_._3_._peg_._2925 | -
hydroxypyruvate carboxy-lyase (glycolaldehyde-forming) | H+ + Hydroxypyruvate ⇌ CO2 + Glycolaldehyde | cytosol | 4.1.1.40 | 1715170_._3_._peg_._1670 or 1715170_._3_._peg_._1671 | -

Genes: 1715170_._3_._peg_._161, 1715170_._3_._peg_._657, 1715170_._3_._peg_._2072, 1715170_._3_._peg_._349, 1715170_._3_._peg_._350, 1715170_._3_._peg_._819, 1715170_._3_._peg_._827, 1715170_._3_._peg_._2925, 1715170_._3_._peg_._1670, 1715170_._3_._peg_._1671

Subsystem: Glyoxylate and dicarboxylate metabolism